A KEGG organism pathway
Organism: Sphingomonas sp. NIC1 (Prokaryotes > Bacteria > Alphaproteobacteria > Sphingomonas)
Derived from the reference map by orthology, which does not show that the pathway is active here.

## Reaction sequence 1
1) UDP-glucose => UDP-glucuronate. UDP-glucose + H2O + 2 NAD+ <=> UDP-glucuronate + 2 NADH + 2 H+ (R00286, EC 1.1.1.22). Catalysed by UDPglucose 6-dehydrogenase: A7E77_05525.
2) UDP-glucuronate <=> UDP-D-galacturonate (R01385, EC 5.1.3.6). Catalysed by UDP-glucuronate 4-epimerase: A7E77_15655.

## Further reactions
  D-Glucuronolactone <=> D-Glucarate. D-Glucuronolactone + NAD+ + 2 H2O <=> D-Glucarate + NADH + H+ (R02957, EC 1.2.1.3). Catalysed by aldehyde dehydrogenase (NAD+): A7E77_11225.
  2,5-Dioxopentanoate <=> 2-Oxoglutarate. 2,5-Dioxopentanoate + NADP+ + H2O <=> 2-Oxoglutarate + NADPH + H+ (R00264, EC 1.2.1.26, 1.2.1.3). Catalysed by aldehyde dehydrogenase (NAD+): A7E77_11225; 2,5-dioxopentanoate dehydrogenase: A7E77_09080.

The pathway described above: Ascorbate and aldarate metabolism - Sphingomonas sp. NIC1
KEGG pathway snj00053
Class: Metabolism > Carbohydrate metabolism

## Modules complete in this genome
  UDP-GlcA/GalA biosynthesis, UDP-Glc => UDP-GlcA => UDP-GalA (M00999)
